KBase model GCF_000024905.1: Methane metabolism
Organism: Thermanaerovibrio acidaminovorans DSM 6589
3 reactions and 3 genes.
The model file names no subsystems; reactions are grouped by the subsystem or pathway that their identifiers have in BiGG, VMH, KEGG or MetaCyc, so a group may be only a fragment of its pathway.

1. ATP:D-fructose-6-phosphate 1-phosphotransferase (rxn00545_c0), EC 2.7.1.11
   ATP + D-fructose-6-phosphate ⇌ ADP + H+ + D-fructose-1,6-bisphosphate  (cytosol)
   Genes: Taci_1258

2. D-Fructose-1,6-bisphosphate 1-phosphohydrolase (rxn00549_c0), EC 3.1.3.11
   H2O + D-fructose-1,6-bisphosphate → Phosphate + D-fructose-6-phosphate  (cytosol)
   Genes: Taci_1013

3. D-fructose-1,6-bisphosphate D-glyceraldehyde-3-phosphate-lyase (glycerone-phosphate-forming) (rxn00786_c0), EC 4.1.2.13
   D-fructose-1,6-bisphosphate ⇌ Glycerone-phosphate + Glyceraldehyde3-phosphate  (cytosol)
   Genes: Taci_0152

Genes: Taci_1258, Taci_1013, Taci_0152